Propanoate metabolism in Pseudomonas aeruginosa
Subsystem of Pseudomonas_aeruginosa_BLD16_1_SEED_model (liaochen1988/Source_code_for_Pseudomonas_Metabolomics_Paper), a genome-scale metabolic model of Pseudomonas aeruginosa. It holds 14 reactions and 17 genes.
The model file names no subsystems; reactions are grouped by the subsystem or pathway that their identifiers have in BiGG, VMH, KEGG or MetaCyc, so a group may be only a fragment of its pathway.

1. 2S 3R 3 hydroxybutane 1 2 3 tricarboxylate pyruvate lyase succinate forming, EC 4.1.3.30
   Methylisocitrate ⇌ Pyruvate + Succinate  (cytosol_0)
   Genes: fig|287.6642.peg.4976

2. Malonyl CoA pyruvate carboxytransferase, EC 2.1.3.1
   Pyruvate + Malonyl-CoA ⇌ Acetyl-CoA + Oxaloacetate  (cytosol_0)
   Genes: fig|287.6642.peg.465

3. (S)-2-Methyl-3-oxopropanoyl-CoA:pyruvate carboxyltransferase, EC 2.1.3.1
   Pyruvate + D-methylmalonyl-CoA ⇌ Oxaloacetate + Propionyl-CoA  (cytosol_0)
   Genes: fig|287.6642.peg.465

4. propanoyl CoA oxaloacetate C propanoyltransferase thioester hydrolysing 1 carboxyethyl forming, EC 2.3.3.5, 4.1.3.31
   H2O + Oxaloacetate + Propionyl-CoA → CoA + H+ + 2-Methylcitrate  (cytosol_0)
   Genes: fig|287.6642.peg.4977

5. 2-Hydroxybutane-1,2,3-tricarboxylate hydro-lyase, EC 4.2.1.79
   2-Methylcitrate ⇌ H2O + cis-2-Methylaconitate  (cytosol_0)
   Genes: fig|287.6642.peg.4980

6. (2S,3R)-3-Hydroxybutane-1,2,3-tricarboxylate hydro-lyase, EC 4.2.1.99
   Methylisocitrate ⇌ H2O + cis-2-Methylaconitate  (cytosol_0)
   Genes: fig|287.6642.peg.4176 or fig|287.6642.peg.3939

7. propanoyl CoA phosphate propanoyltransferase, EC 2.3.1.-, 2.3.1.222, 2.3.1.8
   Phosphate + Propionyl-CoA ⇌ CoA + Propionyl phosphate  (cytosol_0)
   Genes: fig|287.6642.peg.4937

8. ATP propanoate phosphotransferase, EC 2.7.2.1, 2.7.2.15
   ATP + Propionate ⇌ ADP + Propionyl phosphate  (cytosol_0)
   Genes: fig|287.6642.peg.2361 or fig|287.6642.peg.4936

9. Propanoate:CoA ligase (ADP-forming), EC 6.2.1.13
   ATP + CoA + Propionate ⇌ ADP + Phosphate + Propionyl-CoA  (cytosol_0)
   Genes: fig|287.6642.peg.1518 and unknown gene

10. 3 oxopropanoate NADP oxidoreductase CoA malonylating, EC 1.2.1.-, 1.2.1.18, 1.2.1.75
   NADP + CoA + 3-Oxopropanoate ⇌ NADPH + H+ + Malonyl-CoA  (cytosol_0)
   Genes: fig|287.6642.peg.1980

11. (S)-Methylmalonyl-CoA hydrolase, EC 3.1.2.17
   H2O + D-methylmalonyl-CoA ⇌ CoA + H+ + Methylmalonate  (cytosol_0)
   Genes: fig|287.6642.peg.2646 or fig|287.6642.peg.1337 or fig|287.6642.peg.6562

12. Propane-1,3-diol:NAD+ 1-oxidoreductase, EC 1.1.1.1, 1.1.1.202
   NADH + H+ + Propanal ⇌ NAD + Optal  (cytosol_0)
   Genes: fig|287.6642.peg.3370

13. 2-Hydroxybutyrate:NAD+ oxidoreductase, EC 1.1.1.27
   NAD + 2-Hydroxybutyrate ⇌ NADH + H+ + 2-Oxobutyrate  (cytosol_0)
   Genes: fig|287.6642.peg.5678 or fig|287.6642.peg.3161

14. propanoyl CoA formate C propanoyltransferase, EC 2.3.1.-, 2.3.1.54
   2-Oxobutyrate + CoA → Formate + Propionyl-CoA  (cytosol_0)
   Genes: unknown gene

Genes: fig|287.6642.peg.465, fig|287.6642.peg.4977, fig|287.6642.peg.4976, fig|287.6642.peg.1980, fig|287.6642.peg.4937, fig|287.6642.peg.1518, fig|287.6642.peg.4980, fig|287.6642.peg.2361, fig|287.6642.peg.4936, fig|287.6642.peg.4176, fig|287.6642.peg.3939, fig|287.6642.peg.2646, fig|287.6642.peg.1337, fig|287.6642.peg.6562, fig|287.6642.peg.3370, fig|287.6642.peg.5678, fig|287.6642.peg.3161